Heme synthesis in Homo sapiens
Subsystem of blankName (saracardoso/Metabolic_Models), a genome-scale metabolic model of Homo sapiens. It holds 4 reactions and 2 genes.

1. Protoporphyrinogen Oxidase, Mitochondrial, EC 1.3.3.4
   3 O2 + 2 protoporphyrinogen IX -> 6 H2O + 2 protoporphyrin  (mitochondria)
   Genes: PPOX
   Evidence: PMID 8771201
   MetaNetX MNXR103128

2. Ferrochelatase, Mitochondrial, EC 4.99.1.1
   Fe2+ + protoporphyrin -> 2 H+ + heme  (mitochondria)
   Genes: FECH
   Evidence: PMID 7983009
   Rhea 22586, 22584; MetaNetX MNXR99471

3. Protoporphyrinogen Oxidase (Aerobic)
   1.5 O2 + protoporphyrinogen IX -> 3 H2O + protoporphyrin  (cytosol)
   Evidence: PMID 21749716
   MetaNetX MNXR103128 Closed in the default model.

4. Ferrochelatase, Cytosol
   Fe2+ + protoporphyrin -> 2 H+ + heme  (cytosol)
   Evidence: PMID 21749716
   MetaNetX MNXR99471 Closed in the default model.

Genes: FECH, PPOX